Path2Models BMID000000142138: Nitrotoluene degradation
Organism: Francisella tularensis subsp. holarctica F92
3 reactions and 1 gene.
The model assigns no subsystems; reactions are grouped by the KEGG pathway of their KEGG reaction, so a group may be only a fragment of its pathway. Arrows are two-way because the pipeline did not curate directions.

- H2O + 2-hydroxylamino-4,6-dinitrotoluene + 2 NAD(+) <=> 2 H(+) + 2 NADH(2-) + 2,4,6-trinitrotoluene in the intracellular. R08042 (EC 1.-.-.-), encoded by F92_01195.
- 2 H(+) + 2 NADH(2-) + 2,4,6-trinitrotoluene <=> 4-hydroxylamino-2,6-dinitrotoluene + H2O + 2 NAD(+) in the intracellular. R08017 (EC 1.-.-.-), encoded by F92_01195.
- 2 H(+) + 2,4,6-trinitrotoluene + 2 NADPH <=> 4-hydroxylamino-2,6-dinitrotoluene + H2O + 2 NADP(+) in the intracellular. R08014 (EC 1.-.-.-, 1.7.1.-), encoded by F92_01195.